Cardiolipin Biosynthesis CL(22:6(4Z,7Z,10Z,13Z,16Z,19Z)/14:0/22:5(4Z,7Z,10Z,13Z,16Z)/20:2(11Z,14Z)) (SMP0674041)

Organism: Rattus norvegicus
Category: Metabolite Pathway / Metabolic

Description:
Cardiolipin (CL) is an important component of the inner mitochondrial membrane where it constitutes about 20% of the total lipid composition. It is essential for the optimal function of numerous enzymes that are involved in mitochondrial energy metabolism (Wikipedia). Cardiolipin biosynthesis occurs mainly in the mitochondria, but there also exists an alternative synthesis route for CDP-diacylglycerol that takes place in the endoplasmic reticulum. This second route may supplement this pathway. All membrane-localized enzymes are coloured dark green in the image. First, dihydroxyacetone phosphate (or glycerone phosphate) from glycolysis is used by the cytosolic enzyme glycerol-3-phosphate dehydrogenase [NAD(+)] to synthesize sn-glycerol 3-phosphate. Second, the mitochondrial outer membrane enzyme glycerol-3-phosphate acyltransferase esterifies an acyl-group to the sn-1 position of sn-glycerol 3-phosphate to form 1-acyl-sn-glycerol 3-phosphate (lysophosphatidic acid or LPA). Third, the enzyme 1-acyl-sn-glycerol-3-phosphate acyltransferase converts LPA into phosphatidic acid (PA or 1,2-diacyl-sn-glycerol 3-phosphate) by esterifying an acyl-group to the sn-2 position of the glycerol backbone. PA is then transferred to the inner mitochondrial membrane to continue cardiolipin synthesis. Fourth, magnesium-dependent phosphatidate cytidylyltransferase catalyzes the conversion of PA into CDP-diacylglycerol. Fifth, CDP-diacylglycerol--glycerol-3-phosphate 3-phosphatidyltransferase synthesizes phosphatidylglycerophosphate (PGP). Sixth, phosphatidylglycerophosphatase and protein-tyrosine phosphatase dephosphorylates PGP to form phosphatidylglycerol (PG). Last, cardiolipin synthase catalyzes the synthesis of cardiolipin by transferring a phosphatidyl group from a second CDP-diacylglycerol to PG. It requires a divalent metal cation cofactor.

References:
PMID 15057822, PMID 22673903, PMID 15489334, PMID 15632090